Cardiolipin Biosynthesis CL(8:0/11:0/i-12:0/i-22:0) (SMP0670916)

Organism: Rattus norvegicus
Category: Metabolite Pathway / Metabolic
Propagated by homology from SMP0228619

Summary
Cardiolipin (CL) is an important component of the inner mitochondrial membrane where it constitutes about 20% of the total lipid composition. It is essential for the optimal function of numerous enzymes that are involved in mitochondrial energy metabolism (Wikipedia). Cardiolipin biosynthesis occurs mainly in the mitochondria, but there also exists an alternative synthesis route for CDP-diacylglycerol that takes place in the endoplasmic reticulum. This second route may supplement this pathway. All membrane-localized enzymes are coloured dark green in the image. First, dihydroxyacetone phosphate (or glycerone phosphate) from glycolysis is used by the cytosolic enzyme glycerol-3-phosphate dehydrogenase [NAD(+)] to synthesize sn-glycerol 3-phosphate. Second, the mitochondrial outer membrane enzyme glycerol-3-phosphate acyltransferase esterifies an acyl-group to the sn-1 position of sn-glycerol 3-phosphate to form 1-acyl-sn-glycerol 3-phosphate (lysophosphatidic acid or LPA). Third, the enzyme 1-acyl-sn-glycerol-3-phosphate acyltransferase converts LPA into phosphatidic acid (PA or 1,2-diacyl-sn-glycerol 3-phosphate) by esterifying an acyl-group to the sn-2 position of the glycerol backbone. PA is then transferred to the inner mitochondrial membrane to continue cardiolipin synthesis. Fourth, magnesium-dependent phosphatidate cytidylyltransferase catalyzes the conversion of PA into CDP-diacylglycerol. Fifth, CDP-diacylglycerol--glycerol-3-phosphate 3-phosphatidyltransferase synthesizes phosphatidylglycerophosphate (PGP). Sixth, phosphatidylglycerophosphatase and protein-tyrosine phosphatase dephosphorylates PGP to form phosphatidylglycerol (PG). Last, cardiolipin synthase catalyzes the synthesis of cardiolipin by transferring a phosphatidyl group from a second CDP-diacylglycerol to PG. It requires a divalent metal cation cofactor.

References
PMID 15057822, PMID 22673903, PMID 15489334, PMID 15632090